A KEGG organism pathway
Organism: Edwardsiella piscicida C07-087 (Prokaryotes > Bacteria > Enterobacteria > Edwardsiella)
The steps and any description are KEGG's general ones. This genome's genes are matched to them by orthology.

## Reaction sequence 1
1. 5-(2-Hydroxyethyl)-4-methylthiazole => 4-Methyl-5-(2-phosphooxyethyl)thiazole. ATP + 5-(2-Hydroxyethyl)-4-methylthiazole <=> ADP + 4-Methyl-5-(2-phosphooxyethyl)thiazole (R04448, EC 2.7.1.50). Catalysed by hydroxyethylthiazole kinase: ETAC_05040.
2. New starting compound: 4-Amino-5-hydroxymethyl-2-methylpyrimidine => 4-Amino-2-methyl-5-(phosphooxymethyl)pyrimidine. ATP + 4-Amino-5-hydroxymethyl-2-methylpyrimidine <=> ADP + 4-Amino-2-methyl-5-(phosphooxymethyl)pyrimidine (R03471, EC 2.7.1.49). Catalysed by hydroxymethylpyrimidine/phosphomethylpyrimidine kinase: ETAC_05045.
3. 4-Amino-2-methyl-5-(phosphooxymethyl)pyrimidine => 4-Amino-5-hydroxymethyl-2-methylpyrimidine diphosphate. ATP + 4-Amino-2-methyl-5-(phosphooxymethyl)pyrimidine <=> ADP + 4-Amino-5-hydroxymethyl-2-methylpyrimidine diphosphate (R04509, EC 2.7.4.7). Catalysed by hydroxymethylpyrimidine/phosphomethylpyrimidine kinase: ETAC_05045.
4. 4-Amino-5-hydroxymethyl-2-methylpyrimidine diphosphate + 4-Methyl-5-(2-phosphooxyethyl)thiazole => Thiamin monophosphate. 4-Amino-5-hydroxymethyl-2-methylpyrimidine diphosphate + 4-Methyl-5-(2-phosphooxyethyl)thiazole <=> Diphosphate + Thiamin monophosphate (R03223, EC 2.5.1.3). Catalysed by thiamine-phosphate pyrophosphorylase: ETAC_00735.

## Reaction sequence 2 (genes listed for only part of it)
1. Sulfur-carrier protein => Adenylyl-[sulfur-carrier protein]. Reaction R07459. No gene is listed for this step.
2. Adenylyl-[sulfur-carrier protein] => Thiocarboxy-[sulfur-carrier protein]. [Enzyme]-S-sulfanylcysteine + Adenylyl-[sulfur-carrier protein] + Reduced acceptor <=> AMP + Thiocarboxy-[sulfur-carrier protein] + [Enzyme]-cysteine + Acceptor (R07461, EC 2.8.1.4). Catalysed by tRNA uracil 4-sulfurtransferase: ETAC_04685.
3. New starting compound: L-Tyrosine => Iminoglycine. Reaction R10246. No gene is listed for this step.
4. 1-Deoxy-D-xylulose 5-phosphate + Iminoglycine + Thiocarboxy-[sulfur-carrier protein] => 2-[(2R,5Z)-2-Carboxy-4-methylthiazol-5(2H)-ylidene]ethyl phosphate. Reaction R10247. No gene is listed for this step.
5. 2-[(2R,5Z)-2-Carboxy-4-methylthiazol-5(2H)-ylidene]ethyl phosphate => 2-(2-Carboxy-4-methylthiazol-5-yl)ethyl phosphate. Reaction R09977. No gene is listed for this step.
6. New starting compound: Aminoimidazole ribotide => 4-Amino-2-methyl-5-(phosphooxymethyl)pyrimidine. Aminoimidazole ribotide + S-Adenosyl-L-methionine <=> 4-Amino-2-methyl-5-(phosphooxymethyl)pyrimidine + 5'-Deoxyadenosine + L-Methionine + Formate + CO (R03472, EC 4.1.99.17). Catalysed by phosphomethylpyrimidine synthase: ETAC_00740.
7. 4-Amino-2-methyl-5-(phosphooxymethyl)pyrimidine => 4-Amino-5-hydroxymethyl-2-methylpyrimidine diphosphate. Reaction R04509 (ETAC_05045), as in step 3 of reaction sequence 1.
8. 4-Amino-5-hydroxymethyl-2-methylpyrimidine diphosphate + 2-(2-Carboxy-4-methylthiazol-5-yl)ethyl phosphate => Thiamin monophosphate. 4-Amino-5-hydroxymethyl-2-methylpyrimidine diphosphate + 2-(2-Carboxy-4-methylthiazol-5-yl)ethyl phosphate <=> Thiamin monophosphate + Diphosphate + CO2 (R10712, EC 2.5.1.3). Catalysed by thiamine-phosphate pyrophosphorylase: ETAC_00735.
9. Thiamin monophosphate => Thiamin diphosphate. ATP + Thiamin monophosphate <=> ADP + Thiamin diphosphate (R00617, EC 2.7.4.16). Catalysed by thiamine-monophosphate kinase: ETAC_04660.

## Further reactions
Thiamin monophosphate => Thiamine. Thiamin monophosphate + H2O <=> Thiamine + Orthophosphate (R02135, EC 3.1.3.1, 3.1.3.100). Catalysed by alkaline phosphatase: ETAC_13900; ribosome biogenesis GTPase / thiamine phosphate phosphatase: ETAC_01490.
Thiamin diphosphate => Thiamin monophosphate. Thiamin diphosphate + H2O <=> Thiamin monophosphate + Orthophosphate (R00615, EC 3.6.1.-). Catalysed by ribosome biogenesis GTPase / thiamine phosphate phosphatase: ETAC_01490.
Thiamin diphosphate => Thiamin triphosphate. Thiamin diphosphate + ADP <=> Thiamin triphosphate + AMP (R11319, EC 2.7.4.3). Catalysed by adenylate kinase: ETAC_04890.
Thiamine => Thiamin monophosphate. ATP + Thiamine <=> ADP + Thiamin monophosphate (R02134, EC 2.7.1.89). Catalysed by thiamine kinase: ETAC_08640.
D-Glyceraldehyde 3-phosphate + Pyruvate => 1-Deoxy-D-xylulose 5-phosphate. Pyruvate + D-Glyceraldehyde 3-phosphate <=> 1-Deoxy-D-xylulose 5-phosphate + CO2 (R05636, EC 2.2.1.7). Catalysed by 1-deoxy-D-xylulose-5-phosphate synthase: ETAC_04670.
[Enzyme]-cysteine + L-Cysteine => [Enzyme]-S-sulfanylcysteine. [Enzyme]-cysteine + L-Cysteine <=> [Enzyme]-S-sulfanylcysteine + L-Alanine (R07460, EC 2.8.1.7). Catalysed by cysteine desulfurase: ETAC_13565.

Name of this pathway: Thiamine metabolism - Edwardsiella piscicida C07-087
KEGG pathway etc00730
Class: Metabolism > Metabolism of cofactors and vitamins

## Modules complete in this genome
Thiamine salvage pathway, HMP/HET => TMP (M00899)
